Path2Models BMID000000141561: genome-scale metabolic model of Lactobacillus reuteri (strain ATCC 55730 / SD2112)
Generated automatically from KEGG and MetaCyc with the SuBliMinaL Toolbox for the Path2Models project (PMID 24180668). The file also holds 1485 placeholder transport steps without genes, one for each metabolite, which are not listed.

The model has 1402 reactions, 2908 metabolites and 1198 genes. Metabolites by compartment: intracellular 1438, extracellular 1437, biomass 33.
The model assigns no subsystems; reactions are grouped by the KEGG pathway of their KEGG reaction, so a group may be only a fragment of its pathway. Arrows are two-way because the pipeline did not curate directions.

Subsystems (reactions, genes):
- Reactions with no subsystem: 610, 543
- Purine metabolism: 92, 112
- Pyrimidine metabolism: 76, 84
- Porphyrin and chlorophyll metabolism: 46, 46
- Fatty acid biosynthesis: 43, 11
- Glycolysis / Gluconeogenesis: 36, 62
- Pyruvate metabolism: 32, 53
- One carbon pool by folate: 26, 18
- Cysteine and methionine metabolism: 26, 33
- Aminoacyl-tRNA biosynthesis: 26, 51
- Amino sugar and nucleotide sugar metabolism: 23, 38
- Arginine and proline metabolism: 23, 30
- Folate biosynthesis: 22, 14
- Terpenoid backbone biosynthesis: 21, 24
- Alanine, aspartate and glutamate metabolism: 21, 43
- Galactose metabolism: 20, 18
- Butanoate metabolism: 20, 18
- Nicotinate and nicotinamide metabolism: 20, 17
- Pentose phosphate pathway: 19, 34
- Ubiquinone and other terpenoid-quinone biosynthesis: 19, 13
- Lysine biosynthesis: 18, 33
- Citrate cycle (TCA cycle): 17, 14
- Glycine, serine and threonine metabolism: 17, 36
- Carbon fixation pathways in prokaryotes: 17, 32
- Glycerophospholipid metabolism: 17, 26
- Carbon fixation in photosynthetic organisms: 16, 25
- Starch and sucrose metabolism: 16, 19
- Pantothenate and CoA biosynthesis: 16, 18
- Methane metabolism: 15, 36
- Glycerolipid metabolism: 15, 20
- Peptidoglycan biosynthesis: 14, 22
- Glyoxylate and dicarboxylate metabolism: 13, 16
- Riboflavin metabolism: 11, 8
- Valine, leucine and isoleucine degradation: 10, 7
- Propanoate metabolism: 10, 21
- Nitrogen metabolism: 10, 16
- Valine, leucine and isoleucine biosynthesis: 10, 3
- Biotin metabolism: 10, 6
- Xylene degradation: 9, 8
- Thiamine metabolism: 9, 9
- Fructose and mannose metabolism: 8, 13
- Tyrosine metabolism: 8, 15
- Streptomycin biosynthesis: 8, 17
- Glutathione metabolism: 7, 12
- Biosynthesis of unsaturated fatty acids: 7, 5
- Selenocompound metabolism: 7, 8
- Phenylalanine, tyrosine and tryptophan biosynthesis: 7, 7
- D-Glutamine and D-glutamate metabolism: 6, 15
- Steroid degradation: 6, 1
- Inositol phosphate metabolism: 5, 8
- Fatty acid degradation: 5, 10
- Benzoate degradation: 5, 7
- Phenylalanine metabolism: 5, 15
- Pentose and glucuronate interconversions: 4, 7
- Tryptophan metabolism: 4, 3
- Sulfur metabolism: 4, 7
- Polyketide sugar unit biosynthesis: 4, 13
- Retinol metabolism: 4, 4
- alpha-Linolenic acid metabolism: 4, 2
- Synthesis and degradation of ketone bodies: 3, 2
- Lysine degradation: 3, 4
- Cyanoamino acid metabolism: 3, 8
- Dioxin degradation: 3, 5
- D-Alanine metabolism: 3, 8
- beta-Alanine metabolism: 3, 2
- Tropane, piperidine and pyridine alkaloid biosynthesis: 3, 5
- Biosynthesis of siderophore group nonribosomal peptides: 3, 1
- Ascorbate and aldarate metabolism: 2, 2
- Fatty acid elongation: 2, 1
- C5-Branched dibasic acid metabolism: 2, 4
- Caprolactam degradation: 2, 3
- Taurine and hypotaurine metabolism: 2, 6
- Butirosin and neomycin biosynthesis: 2, 5
- Chloroalkane and chloroalkene degradation: 2, 3
- Naphthalene degradation: 2, 3
- Lipoic acid metabolism: 2, 3
- Primary bile acid biosynthesis: 2, 4
- Isoquinoline alkaloid biosynthesis: 2, 5
- Novobiocin biosynthesis: 2, 5
- Glucosinolate biosynthesis: 2, 0
- Biosynthesis of vancomycin group antibiotics: 1, 4
- Tetracycline biosynthesis: 1, 4
- Aflatoxin biosynthesis: 1, 4
- Toluene degradation: 1, 2
- Zeatin biosynthesis: 1, 1
- Phosphonate and phosphinate metabolism: 1, 2
- Aminobenzoate degradation: 1, 1
- Histidine metabolism: 1, 1

Biomass reaction BIOMASS_REACTION: glycine + L-tyrosine zwitterion + L-aspartate(1-) + L-lysinium(1+) + L-threonine zwitterion + L-isoleucine zwitterion + L-leucine zwitterion + L-valine zwitterion + L-argininium(1+) + L-asparagine zwitterion + glutamate(1-) + L-glutamine zwitterion + L-proline + L-histidine zwitterion + L-alanine zwitterion + L-serine + L-cysteine zwitterion + L-methionine zwitterion + L-phenylalanine + L-tryptophan zwitterion + AMP + GMP(3-) + CMP + UMP(2-) + dAMP + dGMP(2-) + dCMP(2-) + dTMP + glycogen + ATP => ADP + phosphate + biomass